AGORA2 Capnocytophaga sp oral taxon 338 str F0234: Nucleotide interconversion
Organism: Capnocytophaga sp oral taxon 338 str F0234
45 reactions and 22 genes.

reaction | equation | compartment | EC | gene rule | PMID
Adenylate Kinase | AMP + ATP <-> 2 ADP | cytosol | 2.7.4.3 | - | -
Adenylosuccinate Synthase | L-aspartate + GTP + IMP -> N6-(1,2-Dicarboxyethyl)-AMP + GDP + 2 H+ + phosphate | cytosol | 6.3.4.4 | HMPREF9071_RS10440 | -
3, 5-Bisphosphate Nucleotidase | H2O + adenosine 3,5-bismonophosphate(4-) -> AMP + phosphate | cytosol | 3.1.3.7, 3.1.3.97 | - | -
ATPcytidine 5-Phosphotransferase | ATP + Cytidine -> ADP + CMP + H+ | cytosol | 2.7.1.213, 2.7.1.48 | HMPREF9071_RS06070 | -
cytidine kinase (GTP) | Cytidine + GTP -> CMP + GDP + H+ | cytosol | 2.7.1.213, 2.7.1.48 | HMPREF9071_RS06070 | -
ITPcytidine 5-phosphotransferase | Cytidine + ITP(3-) -> CMP + H+ + IDP(3-) | cytosol | 2.7.4.14 | HMPREF9071_RS09385 | -
Cytidylate Kinase (CMP) | ATP + CMP <-> ADP + CDP | cytosol | 2.7.4.14, 2.7.4.25 | HMPREF9071_RS09385 | -
Ribonucleoside-Diphosphate Reductase (CDP) | CDP + Reduced thioredoxin -> dCDP + H2O + Oxidized thioredoxin | cytosol | 1.17.4.1 | HMPREF9071_RS11060 or HMPREF9071_RS05960 | -
Cytidylate Kinase (dCMP) | ATP + dCMP <-> ADP + dCDP | cytosol | 2.7.4.13, 2.7.4.14, 2.7.4.25 | HMPREF9071_RS09385 | -
Deoxyuridine Kinase (ATP:Deoxyuridine) | ATP + Deoxyuridine -> ADP + dUMP + H+ | cytosol | 2.7.1.145, 2.7.1.21 | HMPREF9071_RS06905 | -
Thymidylate Synthase | dUMP + 5,10-Methylenetetrahydrofolate -> 7,8-Dihydrofolate + dTMP | cytosol | 2.1.1.45 | HMPREF9071_RS01910 | -
DTMP Kinase | ATP + dTMP -> ADP + dTDP | cytosol | 2.7.4.12, 2.7.4.13, 2.7.4.9 | - | -
Nucleoside-Diphosphate Kinase (ATP:dTDP) | ATP + dTDP <-> ADP + dTTP | cytosol | 2.7.4.6 | - | -
Deoxyuridine Phosphorylase | Deoxyuridine + phosphate <-> 2-Deoxy-D-ribose 1-phosphate + uracil | cytosol | 2.4.2.1, 2.4.2.2, 2.4.2.3, 2.4.2.4 | HMPREF9071_RS00945 or HMPREF9071_RS00405 | -
IMP Dehydrogenase | H2O + IMP + NAD+ -> H+ + NADH + Xanthosine 5-phosphate | cytosol | 1.1.1.205 | HMPREF9071_RS03580 | -
GMP Synthase | ATP + L-glutamine + H2O + Xanthosine 5-phosphate -> AMP + L-glutamate + GMP + 2 H+ + Diphosphate | cytosol | 6.3.5.2 | HMPREF9071_RS09360 | -
Guanylate Kinase (GMP:ATP) | ATP + GMP <-> ADP + GDP | cytosol | 2.7.4.8 | HMPREF9071_RS08260 | -
guanylate kinase (GMPdATP) | dATP + GMP <-> dADP + GDP | cytosol | 2.7.4.8 | HMPREF9071_RS08260 | -
5-Nucleotidase (GMP) | GMP + H2O -> Guanosine + phosphate | cytosol | 3.1.3.5 | HMPREF9071_RS09715 or HMPREF9071_RS09720 | -
5-Nucleotidase (XMP) | H2O + Xanthosine 5-phosphate -> phosphate + xanthosine | cytosol | 3.1.3.5 | HMPREF9071_RS09715 or HMPREF9071_RS09720 | -
Purine-Nucleoside Phosphorylase (Xanthosine) | phosphate + xanthosine <-> alpha-D-Ribose 1-phosphate + Xanthine | cytosol | 2.4.2.-, 2.4.2.1 | HMPREF9071_RS00405 or HMPREF9071_RS00945 | -
Purine-Nucleoside Phosphorylase (Adenosine) | Adenosine + phosphate <-> Adenine + alpha-D-Ribose 1-phosphate | cytosol | 2.4.2.1 | HMPREF9071_RS00945 or HMPREF9071_RS00405 | -
Nucleoside-Diphosphate Kinase (ATP:GDP) | ATP + GDP <-> ADP + GTP | cytosol | 2.7.4.6 | - | -
Nucleoside-Diphosphate Kinase (ATP:UDP) | ATP + UDP <-> ADP + UTP | cytosol | 2.7.4.6 | - | -
CTP Synthase (NH3) | ATP + Ammonium + UTP -> ADP + CTP + 2 H+ + phosphate | cytosol | 6.3.4.2 | HMPREF9071_RS08900 | -
ribonucleoside-triphosphate reductase (CTP) | CTP + Reduced thioredoxin -> dCTP + H2O + Oxidized thioredoxin | cytosol | 1.17.4.2 | HMPREF9071_RS03835 | -
UTPcytidine 5-phosphotransferase | Cytidine + UTP -> CMP + H+ + UDP | cytosol | 2.7.1.48 | HMPREF9071_RS06070 | -
ribonucleoside-triphosphate reductase (UTP) | Reduced thioredoxin + UTP -> dUTP + H2O + Oxidized thioredoxin | cytosol | 1.17.4.2 | HMPREF9071_RS03835 | -
5-Nucleotidase (AMP) | AMP + H2O -> Adenosine + phosphate | cytosol | 3.1.3.5 | HMPREF9071_RS09720 or HMPREF9071_RS09715 | -
guanosine-3,5-bis(diphosphate) 3-diphosphatase | H2O + Guanosine 3,5-bis(diphosphate) -> GDP + Diphosphate | cytosol | 3.1.7.2 | HMPREF9071_RS07055 | -
Ribonucleoside-Diphosphate Reductase (ADP) | ADP + Reduced thioredoxin -> dADP + H2O + Oxidized thioredoxin | cytosol | 1.17.4.1 | HMPREF9071_RS11060 or HMPREF9071_RS05960 | -
Ribonucleoside-Diphosphate Reductase (GDP) | GDP + Reduced thioredoxin -> dGDP + H2O + Oxidized thioredoxin | cytosol | 1.17.4.1 | HMPREF9071_RS11060 or HMPREF9071_RS05960 | -
Deoxyguanylate Kinase (dGMP:ATP) | ATP + dGMP <-> ADP + dGDP | cytosol | 2.7.4.12, 2.7.4.13, 2.7.4.8 | HMPREF9071_RS08260 | -
Ribonucleoside-Diphosphate Reductase (UDP) | Reduced thioredoxin + UDP -> dUDP + H2O + Oxidized thioredoxin | cytosol | 1.17.4.1 | HMPREF9071_RS11060 or HMPREF9071_RS05960 | -
ribonucleoside-triphosphate reductase (ATP) | ATP + Reduced thioredoxin -> dATP + H2O + Oxidized thioredoxin | cytosol | 1.17.4.2 | HMPREF9071_RS03835 | -
ribonucleoside-triphosphate reductase (GTP) | GTP + Reduced thioredoxin -> dGTP + H2O + Oxidized thioredoxin | cytosol | 1.17.4.2 | HMPREF9071_RS03835 | -
Nucleoside triphosphate tripolyhydrolase | dGTP + H2O -> Deoxyguanosine + triphosphate(5-) | cytosol | 3.1.5.1 | HMPREF9071_RS08105 or HMPREF9071_RS09745 | -
ATP:Deoxyguanosine 5-Phosphotransferase | ATP + Deoxyguanosine -> ADP + dGMP + H+ | cytosol | 2.7.1.113 | HMPREF9071_RS07980 and HMPREF9071_RS07980 | -
5-Nucleotidase (dGMP) | dGMP + H2O -> Deoxyguanosine + phosphate | cytosol | 3.1.3.5, 3.1.3.89 | HMPREF9071_RS09720 or HMPREF9071_RS09715 | -
adenylate kinase (Inorganic triphosphate) | AMP + triphosphate(5-) <-> ADP + Diphosphate | cytosol | 2.7.4.3 | - | -
Sulfate Adenylyltransferase | ATP + H+ + sulfate -> 5-adenylyl sulfate(2-) + Diphosphate | cytosol | 2.7.7.4 | HMPREF9071_RS03595 or HMPREF9071_RS01660 | -
Thymidine Kinase (ATP:Thymidine) | ATP + Thymidine -> ADP + dTMP + H+ | cytosol | 2.7.1.145, 2.7.1.21 | HMPREF9071_RS06905 | -
uridylate kinase (UMP) | ATP + UMP -> ADP + UDP | cytosol | 2.7.4.22 | - | -
Deoxyadenosine Kinase | ATP + 2-deoxyadenosine -> ADP + dAMP(2-) + H+ | cytosol | 2.7.1.145, 2.7.1.74, 2.7.1.76 | HMPREF9071_RS07980 and HMPREF9071_RS07980 | -
5-Nucleotidase (dAMP) | dAMP(2-) + H2O -> 2-deoxyadenosine + phosphate | cytosol | 3.1.3.5, 3.1.3.89 | HMPREF9071_RS09715 or HMPREF9071_RS09720 | -